Cardiolipin Biosynthesis CL(i-13:0/14:0/i-15:0/23:0) (SMP0677452)

Organism: Rattus norvegicus
Category: Metabolite Pathway / Metabolic
Propagated by homology from SMP0231531

Summary
Cardiolipin (CL) is an important component of the inner mitochondrial membrane where it constitutes about 20% of the total lipid composition. It is essential for the optimal function of numerous enzymes that are involved in mitochondrial energy metabolism (Wikipedia). Cardiolipin biosynthesis occurs mainly in the mitochondria, but there also exists an alternative synthesis route for CDP-diacylglycerol that takes place in the endoplasmic reticulum. This second route may supplement this pathway. All membrane-localized enzymes are coloured dark green in the image. First, dihydroxyacetone phosphate (or glycerone phosphate) from glycolysis is used by the cytosolic enzyme glycerol-3-phosphate dehydrogenase [NAD(+)] to synthesize sn-glycerol 3-phosphate. Second, the mitochondrial outer membrane enzyme glycerol-3-phosphate acyltransferase esterifies an acyl-group to the sn-1 position of sn-glycerol 3-phosphate to form 1-acyl-sn-glycerol 3-phosphate (lysophosphatidic acid or LPA). Third, the enzyme 1-acyl-sn-glycerol-3-phosphate acyltransferase converts LPA into phosphatidic acid (PA or 1,2-diacyl-sn-glycerol 3-phosphate) by esterifying an acyl-group to the sn-2 position of the glycerol backbone. PA is then transferred to the inner mitochondrial membrane to continue cardiolipin synthesis. Fourth, magnesium-dependent phosphatidate cytidylyltransferase catalyzes the conversion of PA into CDP-diacylglycerol. Fifth, CDP-diacylglycerol--glycerol-3-phosphate 3-phosphatidyltransferase synthesizes phosphatidylglycerophosphate (PGP). Sixth, phosphatidylglycerophosphatase and protein-tyrosine phosphatase dephosphorylates PGP to form phosphatidylglycerol (PG). Last, cardiolipin synthase catalyzes the synthesis of cardiolipin by transferring a phosphatidyl group from a second CDP-diacylglycerol to PG. It requires a divalent metal cation cofactor.

References
PMID 15057822, PMID 22673903, PMID 15489334, PMID 15632090